One subsystem of Staphylococcus aureus subsp. aureus NCTC 8325 SEED model (ModelSEED/ProjectNotebooks), a genome-scale metabolic model of Staphylococcus aureus subsp. aureus NCTC 8325: 4 reactions and 5 genes.

reaction | equation | compartment | EC | gene rule | PMID
L-Homoserine:NAD+ oxidoreductase | NAD + L-Homoserine <=> NADH + H+ + L-Aspartate4-semialdehyde | cytosol | 1.1.1.3 | peg.1261 | -
O-Phospho-L-homoserine phospho-lyase (adding water) | H2O + O-Phospho-L-homoserine => Phosphate + H+ + L-Threonine | cytosol | 4.2.3.1 | peg.1262 | -
ATP:L-aspartate 4-phosphotransferase | ATP + L-Aspartate + H+ <=> ADP + 4-Phospho-L-aspartate | cytosol | 2.7.2.4 | (peg.1280) or (peg.1313) | -
L-Aspartate-4-semialdehyde:NADP+ oxidoreductase (phosphorylating) | NADPH + 4-Phospho-L-aspartate => NADP + Phosphate + L-Aspartate4-semialdehyde | cytosol | 1.2.1.11 | peg.1314 | -

Subsystem: Threonine and Homoserine Biosynthesis